One subsystem of Lactobacillus rhamnosus strain 319_LRHA (Tjmoutinho/Lactobacillus), a genome-scale metabolic model of Lacticaseibacillus rhamnosus: 52 reactions and 39 genes.
The model file names no subsystems; reactions are grouped by the subsystem or pathway that their identifiers have in BiGG, VMH, KEGG or MetaCyc, so a group may be only a fragment of its pathway.

1. ATP phosphohydrolase (protein-secreting), EC 3.6.1.15, 3.6.1.3, 3.6.1.5
   H2O + ATP => ADP + Phosphate + H+  (cytosol)
   Genes: 47715__SBML_DOTiSBML_DOT__peg_._307 or 47715__SBML_DOTiSBML_DOT__peg_._880

2. guanosine-3',5'-bis(diphosphate) 3'-diphosphohydrolase, EC 3.1.7.2
   H2O + Guanosine 3',5'-bis(diphosphate) => PPi + GDP  (cytosol)
   Genes: 47715__SBML_DOTiSBML_DOT__peg_._2446

3. ATP:AMP phosphotransferase, EC 2.7.4.3
   ATP + AMP + H+ <=> 2 ADP  (cytosol)
   Genes: 47715__SBML_DOTiSBML_DOT__peg_._2851

4. 2'-Deoxyguanosine 5'-triphosphate:oxydized-thioredoxin 2'-oxidoreductase, EC 1.17.4.2
   GTP + trdrd => H2O + dGTP + trdox  (cytosol)
   Genes: 47715__SBML_DOTiSBML_DOT__peg_._612

5. ATP:dGDP phosphotransferase, EC 2.7.4.6
   ATP + dGDP <=> ADP + dGTP  (cytosol)
   Genes: 47715__SBML_DOTiSBML_DOT__peg_._1403

6. ATP:deoxyguanosine 5'-phosphotransferase, EC 2.7.1.113
   ATP + Deoxyguanosine <=> ADP + H+ + dGMP  (cytosol)
   Genes: (47715__SBML_DOTiSBML_DOT__peg_._1751 and 47715__SBML_DOTiSBML_DOT__peg_._1751) or 47715__SBML_DOTiSBML_DOT__peg_._1751

7. ATP:(d)GMP phosphotransferase, EC 2.7.4.12, 2.7.4.8
   ATP + H+ + dGMP <=> ADP + dGDP  (cytosol)
   Genes: 47715__SBML_DOTiSBML_DOT__peg_._1481 or 47715__SBML_DOTiSBML_DOT__peg_._1481

8. 5-phosphoribosylamine:diphosphate phospho-alpha-D-ribosyltransferase (glutamate-amidating), EC 2.4.2.14
   H2O + L-Glutamine + PRPP => PPi + L-Glutamate + H+ + 5-Phosphoribosylamine  (cytosol)
   Genes: 47715__SBML_DOTiSBML_DOT__peg_._1263 or 47715__SBML_DOTiSBML_DOT__peg_._656

9. 5-Phospho-D-ribosylamine:glycine ligase (ADP-forming), EC 6.3.4.13
   ATP + Glycine + 5-Phosphoribosylamine => ADP + Phosphate + H+ + GAR  (cytosol)
   Genes: 47715__SBML_DOTiSBML_DOT__peg_._1617

10. 10-Formyltetrahydrofolate:5'-phosphoribosylglycinamide formyltransferase, EC 2.1.2.2
   10-Formyltetrahydrofolate + GAR <=> H+ + Tetrahydrofolate + N-Formyl-GAR  (cytosol)
   Genes: 47715__SBML_DOTiSBML_DOT__peg_._1265 or 47715__SBML_DOTiSBML_DOT__peg_._1265

11. 10-Formyltetrahydrofolate:5'-phosphoribosyl-5-amino-4-imidazolecarboxamide formyltransferase, EC 2.1.2.3
   10-Formyltetrahydrofolate + AICAR <=> Tetrahydrofolate + FAICAR  (cytosol)
   Genes: 47715__SBML_DOTiSBML_DOT__peg_._1266 and 47715__SBML_DOTiSBML_DOT__peg_._1266

12. IMP 1,2-hydrolase (decyclizing), EC 2.1.2.3, 3.5.4.10
   H2O + IMP <=> FAICAR  (cytosol)
   Genes: 47715__SBML_DOTiSBML_DOT__peg_._1266 and 47715__SBML_DOTiSBML_DOT__peg_._1266

13. 5'-Phosphoribosylformylglycinamide:L-glutamine amido-ligase (ADP-forming), EC 6.3.5.3
   H2O + ATP + L-Glutamine + N-Formyl-GAR => ADP + Phosphate + L-Glutamate + H+ + 5'-Phosphoribosylformylglycinamidine  (cytosol)
   Genes: 47715__SBML_DOTiSBML_DOT__peg_._1260 and 47715__SBML_DOTiSBML_DOT__peg_._1261 and 47715__SBML_DOTiSBML_DOT__peg_._1262

14. 2-(Formamido)-N1-(5-phosphoribosyl)acetamidine cyclo-ligase (ADP-forming), EC 6.3.3.1
   ATP + 5'-Phosphoribosylformylglycinamidine <=> ADP + Phosphate + H+ + AIR  (cytosol)
   Genes: 47715__SBML_DOTiSBML_DOT__peg_._1264 or 47715__SBML_DOTiSBML_DOT__peg_._1264

15. ATP:GDP phosphotransferase, EC 2.7.4.6
   ATP + GDP <=> ADP + GTP  (cytosol)
   Genes: 47715__SBML_DOTiSBML_DOT__peg_._1403

16. guanosine:phosphate alpha-D-ribosyltransferase, EC 2.4.2.1, 2.4.2.15
   Phosphate + Guanosine <=> Guanine + Ribose 1-phosphate  (cytosol)
   Genes: 47715__SBML_DOTiSBML_DOT__peg_._248

17. GMP:diphosphate 5-phospho-alpha-D-ribosyltransferase, EC 2.4.2.22, 2.4.2.7, 2.4.2.8
   PRPP + Guanine => PPi + H+ + GMP  (cytosol)
   Genes: 47715__SBML_DOTiSBML_DOT__peg_._984

18. inosine-5'-phosphate:NADP+ oxidoreductase (aminating), EC 1.6.6.8, 1.7.1.7
   NADPH + 2 H+ + GMP => NADP + NH3 + IMP  (cytosol)
   Genes: 47715__SBML_DOTiSBML_DOT__peg_._1152

19. IMP:L-aspartate ligase (GDP-forming), EC 6.3.4.4
   GTP + L-Aspartate + IMP => Phosphate + GDP + 2 H+ + Adenylosuccinate  (cytosol)
   Genes: 47715__SBML_DOTiSBML_DOT__peg_._620

20. N6-(1,2-dicarboxyethyl)AMP AMP-lyase (fumarate-forming), EC 4.3.2.2
   Adenylosuccinate <=> AMP + Fumarate  (cytosol)
   Genes: 47715__SBML_DOTiSBML_DOT__peg_._2198 or 47715__SBML_DOTiSBML_DOT__peg_._2198

21. 1-(5'-Phosphoribosyl)-5-amino-4-(N-succinocarboxamide)-imidazole AMP-lyase, EC 4.3.2.2
   SAICAR <=> H+ + Fumarate + AICAR  (cytosol)
   Genes: 47715__SBML_DOTiSBML_DOT__peg_._2198 or 47715__SBML_DOTiSBML_DOT__peg_._2198

22. IMP:NAD+ oxidoreductase, EC 1.1.1.205
   H2O + NAD + IMP <=> NADH + H+ + XMP  (cytosol)
   Genes: 47715__SBML_DOTiSBML_DOT__peg_._514

23. ATP:GMP phosphotransferase, EC 2.7.4.8
   ATP + H+ + GMP <=> ADP + GDP  (cytosol)
   Genes: 47715__SBML_DOTiSBML_DOT__peg_._1481 or 47715__SBML_DOTiSBML_DOT__peg_._1481

24. Deoxyguanosine:orthophosphate ribosyltransferase, EC 2.4.2.1, 2.4.2.4
   Phosphate + Deoxyguanosine <=> Guanine + deoxyribose-1-phosphate  (cytosol)
   Genes: 47715__SBML_DOTiSBML_DOT__peg_._248

25. Guanine aminohydrolase, EC 3.5.4.3
   H2O + H+ + Guanine => NH3 + XAN  (cytosol)
   Genes: 47715__SBML_DOTiSBML_DOT__peg_._1830 or 47715__SBML_DOTiSBML_DOT__peg_._435

26. XMP:pyrophosphate phosphoribosyltransferase, EC 2.4.2.22, 2.4.2.8
   PRPP + XAN => PPi + H+ + XMP  (cytosol)
   Genes: 47715__SBML_DOTiSBML_DOT__peg_._984 or 47715__SBML_DOTiSBML_DOT__peg_._2201

27. Xanthosine:orthophosphate ribosyltransferase, EC 2.4.2.-, 2.4.2.1
   Phosphate + Xanthosine <=> XAN + Ribose 1-phosphate  (cytosol)
   Genes: 47715__SBML_DOTiSBML_DOT__peg_._248

28. inosine:phosphate alpha-D-ribosyltransferase, EC 2.4.2.1, 2.4.2.15
   Phosphate + Inosine <=> HYXN + Ribose 1-phosphate  (cytosol)
   Genes: 47715__SBML_DOTiSBML_DOT__peg_._248

29. IMP:diphosphate phospho-D-ribosyltransferase, EC 2.4.2.8
   PRPP + HYXN => PPi + H+ + IMP  (cytosol)
   Genes: 47715__SBML_DOTiSBML_DOT__peg_._984

30. Deoxyinosine:orthophosphate ribosyltransferase, EC 2.4.2.1, 2.4.2.4
   Phosphate + Deoxyinosine <=> HYXN + deoxyribose-1-phosphate  (cytosol)
   Genes: 47715__SBML_DOTiSBML_DOT__peg_._248

31. Deoxyadenosine:orthophosphate ribosyltransferase, EC 2.4.2.1
   Phosphate + Deoxyadenosine <=> Adenine + deoxyribose-1-phosphate  (cytosol)
   Genes: 47715__SBML_DOTiSBML_DOT__peg_._248

32. AMP:diphosphate phospho-D-ribosyltransferase, EC 2.4.2.7, 2.4.2.8
   PRPP + Adenine => PPi + AMP + H+  (cytosol)
   Genes: 47715__SBML_DOTiSBML_DOT__peg_._2461

33. Adenosine:phosphate alpha-D-ribosyltransferase, EC 2.4.2.1
   Phosphate + Adenosine <=> Adenine + Ribose 1-phosphate  (cytosol)
   Genes: 47715__SBML_DOTiSBML_DOT__peg_._248

34. urate-3-ribonucleoside:phosphate D-ribosyltransferase, EC 2.4.2.16
   Phosphate + Urate-3-ribonucleoside <=> Urate + Ribose 1-phosphate  (cytosol)
   Genes: 47715__SBML_DOTiSBML_DOT__peg_._434

35. 1-(5-Phosphoribosyl)-5-amino-4-carboxyimidazole:L-aspartate ligase (ADP-forming), EC 6.3.2.6
   ATP + L-Aspartate + 5'-Phosphoribosyl-4-carboxy-5-aminoimidazole => ADP + Phosphate + H+ + SAICAR  (cytosol)
   Genes: 47715__SBML_DOTiSBML_DOT__peg_._1259 or 47715__SBML_DOTiSBML_DOT__peg_._1264

36. ATP:IDP phosphotransferase, EC 2.7.4.6
   ATP + IDP <=> ADP + ITP  (cytosol)
   Genes: 47715__SBML_DOTiSBML_DOT__peg_._1403

37. ADPribose ribophosphohydrolase, EC 3.6.1.-, 3.6.1.13, 3.6.1.21
   H2O + ADPribose => AMP + 2 H+ + ribose-5-phosphate  (cytosol)
   Genes: 47715__SBML_DOTiSBML_DOT__peg_._1674 or 47715__SBML_DOTiSBML_DOT__peg_._2354

38. ATP:deoxyadenosine 5'-phosphotransferase, EC 2.7.1.76
   ATP + Deoxyadenosine <=> ADP + H+ + dAMP  (cytosol)
   Genes: 47715__SBML_DOTiSBML_DOT__peg_._1751 and 47715__SBML_DOTiSBML_DOT__peg_._1751

39. ATP:dAMP phosphotransferase, EC 2.7.4.11, 2.7.4.3
   ATP + H+ + dAMP <=> ADP + dADP  (cytosol)
   Genes: 47715__SBML_DOTiSBML_DOT__peg_._2851

40. ATP:dADP phosphotransferase, EC 2.7.4.6
   ATP + dADP <=> ADP + dATP  (cytosol)
   Genes: 47715__SBML_DOTiSBML_DOT__peg_._1403

41. 2'-Deoxyadenosine 5'-diphosphate:oxidized-thioredoxin 2'-oxidoreductase, EC 1.17.4.1
   ADP + trdrd => H2O + dADP + trdox  (cytosol)
   Genes: 47715__SBML_DOTiSBML_DOT__peg_._1413 and 47715__SBML_DOTiSBML_DOT__peg_._2380 and 47715__SBML_DOTiSBML_DOT__peg_._2381

42. ATP:GTP 3'-diphosphotransferase, EC 2.7.6.5
   ATP + GTP <=> AMP + 2 H+ + Guanosine 5'-triphosphate,3'-diphosphate  (cytosol)
   Genes: 47715__SBML_DOTiSBML_DOT__peg_._2446 or 47715__SBML_DOTiSBML_DOT__peg_._1143

43. ATP diphosphate-lyase (cyclizing; 3',5'-cyclic-AMP-forming), EC 4.6.1.1
   ATP => PPi + H+ + cAMP  (cytosol)
   Genes: 47715__SBML_DOTiSBML_DOT__peg_._1142 or 47715__SBML_DOTiSBML_DOT__peg_._1142

44. 2',3'-Cyclic AMP 3'-nucleotidohydrolase, EC 3.1.4.16
   H2O + 2',3'-Cyclic AMP => H+ + 3'-AMP  (cytosol)
   Genes: 47715__SBML_DOTiSBML_DOT__peg_._2276

45. 2',3'-Cyclic GMP 3'-nucleotidohydrolase, EC 3.1.4.16
   H2O + 2',3'-Cyclic GMP => H+ + Gp  (cytosol)
   Genes: 47715__SBML_DOTiSBML_DOT__peg_._2276

46. ATP:adenosine 5'-phosphotransferase, EC 2.7.1.20, 2.7.1.74
   ATP + Adenosine <=> ADP + AMP + H+  (cytosol)
   Genes: 47715__SBML_DOTiSBML_DOT__peg_._1567

47. 2'-Deoxyguanosine 5'-diphosphate:oxidized-thioredoxin 2'-oxidoreductase, EC 1.17.4.1
   GDP + trdrd => H2O + dGDP + trdox  (cytosol)
   Genes: 47715__SBML_DOTiSBML_DOT__peg_._1413 and 47715__SBML_DOTiSBML_DOT__peg_._2380 and 47715__SBML_DOTiSBML_DOT__peg_._2381

48. 5-Hydroxyisourate amidohydrolase, EC 3.5.2.17
   H2O + 5-Hydroxyisourate => H+ + 5-Hydroxy-2-oxo-4-ureido-2,5-dihydro-1H-imidazole-5-carboxylate  (cytosol)
   Genes: 47715__SBML_DOTiSBML_DOT__peg_._2365

49. rxn04457
   5-Hydroxy-2-oxo-4-ureido-2,5-dihydro-1H-imidazole-5-carboxylate => CO2 + (R)-Allantoin  (cytosol)

50. Deoxyadenosine aminohydrolase, EC 3.5.4.4
   H2O + H+ + Deoxyadenosine => NH3 + Deoxyinosine  (cytosol)
   Genes: 47715__SBML_DOTiSBML_DOT__peg_._435

51. Adenosine aminohydrolase, EC 3.5.4.4
   H2O + H+ + Adenosine => NH3 + Inosine  (cytosol)
   Genes: 47715__SBML_DOTiSBML_DOT__peg_._435

52. 2'-Deoxyadenosine 5'-triphosphate:oxydized-thioredoxin 2'-oxidoreductase, EC 1.17.4.2
   ATP + trdrd => H2O + dATP + trdox  (cytosol)
   Genes: 47715__SBML_DOTiSBML_DOT__peg_._612

Subsystem: Purine metabolism